# Cardiolipin Biosynthesis CL(i-12:0/a-17:0/i-17:0/i-21:0) (SMP0050304, PW051212)

Organism: Homo sapiens
Category: Disease

## Reactions
1. NADH + Dihydroxyacetone phosphate + Hydrogen Ion => NAD + Glycerol 3-phosphate; catalysed by Glycerol-3-phosphate dehydrogenase [NAD(+)], cytoplasmic (GPD1)
2. Isododecanoyl-CoA + Glycerol 3-phosphate => Coenzyme A + LPA(i-12:0/0:0); catalysed by Glycerol-3-phosphate acyltransferase 1, mitochondrial (GPAM)
3. LPA(i-12:0/0:0) + Anteisoheptadecanoyl-CoA => Coenzyme A + PA(i-12:0/a-17:0); catalysed by 1-acyl-sn-glycerol-3-phosphate acyltransferase epsilon (AGPAT5)
4. Cytidine triphosphate + PA(i-12:0/a-17:0) => CDP-DG(i-12:0/a-17:0) + Pyrophosphate; catalysed by Phosphatidate cytidylyltransferase 2 (CDS2); EC 2.7.7.41
5. CDP-DG(i-12:0/a-17:0) + Glycerol 3-phosphate => Cytidine monophosphate + PGP(i-12:0/a-17:0); catalysed by CDP-diacylglycerol--glycerol-3-phosphate 3-phosphatidyltransferase, mitochondrial (PGS1); EC 2.7.8.5
6. Water + PGP(i-12:0/a-17:0) => Phosphate + PG(i-12:0/a-17:0); catalysed by Phosphatidylglycerophosphatase and protein-tyrosine phosphatase 1 (PTPMT1)
7. CDP-DG(i-17:0/i-21:0) + PG(i-12:0/a-17:0) => Cytidine monophosphate + CL(i-12:0/a-17:0/i-17:0/i-21:0); catalysed by Cardiolipin synthase (CRLS1)

## Linked pathways
Glycolysis via Dihydroxyacetone phosphate

## Proteins
Phosphatidate cytidylyltransferase 2 (CDS2, O95674); Cardiolipin synthase (CRLS1, Q9UJA2); CDP-diacylglycerol--glycerol-3-phosphate 3-phosphatidyltransferase, mitochondrial (PGS1, Q32NB8); Glycerol-3-phosphate acyltransferase 1, mitochondrial (GPAM, Q9HCL2); Glycerol-3-phosphate dehydrogenase [NAD(+)], cytoplasmic (GPD1, P21695); Phosphatidylglycerophosphatase and protein-tyrosine phosphatase 1 (PTPMT1, Q8WUK0); 1-acyl-sn-glycerol-3-phosphate acyltransferase epsilon (AGPAT5, Q9NUQ2)

## Metabolites
Anteisoheptadecanoyl-CoA; CDP-DG(i-12:0/a-17:0); CDP-DG(i-17:0/i-21:0); CL(i-12:0/a-17:0/i-17:0/i-21:0); Coenzyme A; Cytidine monophosphate; Cytidine triphosphate; Dihydroxyacetone phosphate; Glycerol 3-phosphate; Hydrogen Ion; Isododecanoyl-CoA; LPA(i-12:0/0:0); NAD; NADH; PA(i-12:0/a-17:0); PG(i-12:0/a-17:0); PGP(i-12:0/a-17:0); Phosphate; Pyrophosphate; Water

## Description
Cardiolipin (CL) is an important component of the inner mitochondrial membrane where it constitutes about 20% of the total lipid composition. It is essential for the optimal function of numerous enzymes that are involved in mitochondrial energy metabolism. (Wikipedia) Cardiolipin biosynthesis occurs mainly in the mitochondria, but there also exists an alternative synthesis route for CDP-diacylglycerol that takes place in the endoplasmic reticulum. This second route may supplement this pathway. All membrane-localized enzymes are coloured dark green in the image. First, dihydroxyacetone phosphate (or glycerone phosphate) from glycolysis is used by the cytosolic enzyme glycerol-3-phosphate dehydrogenase [NAD(+)] to synthesize sn-glycerol 3-phosphate. Second, the mitochondrial outer membrane enzyme glycerol-3-phosphate acyltransferase esterifies an acyl-group to the sn-1 position of sn-glycerol 3-phosphate to form 1-acyl-sn-glycerol 3-phosphate (lysophosphatidic acid or LPA). Third, the enzyme 1-acyl-sn-glycerol-3-phosphate acyltransferase converts LPA into phosphatidic acid (PA or 1,2-diacyl-sn-glycerol 3-phosphate) by esterifying an acyl-group to the sn-2 position of the glycerol backbone. PA is then transferred to the inner mitochondrial membrane to continue cardiolipin synthesis. Fourth, magnesium-dependent phosphatidate cytidylyltransferase catalyzes the conversion of PA into CDP-diacylglycerol. Fifth, CDP-diacylglycerol--glycerol-3-phosphate 3-phosphatidyltransferase synthesizes phosphatidylglycerophosphate (PGP). Sixth, phosphatidylglycerophosphatase and protein-tyrosine phosphatase dephosphorylates PGP to form phosphatidylglycerol (PG). Last, cardiolipin synthase catalyzes the synthesis of cardiolipin by transferring a phosphatidyl group from a second CDP-diacylglycerol to PG. It requires a divalent metal cation cofactor. Newly synthesized cardiolipins undergo remodeling, a process carried out by the enzyme tafazzin. A mutated tafazzin gene disrupts this post-synthetic remodeling and causes Barth syndrome (BTHS), an X-linked human disease (PMID: 16973164). BTHS patients seem to lack acyl specificity and consequently, many potential cardiolipin species can exist (PMID: 16226238).

## References
PMID 16678169, PMID 21173190, PMID 22409430, PMID 18238778, PMID 16460752, PMID 24549054, PMID 7772607, PMID 14702039, PMID 17974005